reconstructor (mishakula-group/BioEMMA_article): Fluorobenzoate degradation
Organism: an organism or community that the file does not name
7 reactions and 6 genes.
The model file names no subsystems; reactions are grouped by the subsystem or pathway that their identifiers have in BiGG, VMH, KEGG or MetaCyc, so a group may be only a fragment of its pathway.

- 5-Fluoromuconolactone + H2O ⇌ F- + 2 H+ + Maleylacetate in the cytosol. 5-fluoromuconolactone lactonohydrolase (EC 3.1.1.45), encoded by edj:ECDH1ME8569_2900 or eco:b3830 or edj:ECDH1ME8569_2899 or sbc:SbBS512_E3428 or dpg:DESPIGER_0862.
- 4-Fluoromuconolactone + H2O ⇌ 2 H+ + F- + Maleylacetate in the cytosol. 4-fluoromuconolactone lactonohydrolase (EC 3.1.1.45), encoded by edj:ECDH1ME8569_2900 or eco:b3830 or edj:ECDH1ME8569_2899 or sbc:SbBS512_E3428 or dpg:DESPIGER_0862.
- 4-Fluorobenzoate + NADH + O2 + H+ ⇌ 4-Fluorocyclohexadiene-cis,cis-1,2-diol-1-carboxylate + NAD in the cytosol. 4-fluorobenzoate,NADH:oxygen oxidoreductase (1,2-hydroxylating) (EC 1.14.12.10), encoded by bmu:Bmul_3240.
- 2-Fluorobenzoate + NADH + O2 + H+ ⇌ 2-Fluorocyclohexadiene-cis,cis-1,2-diol-1-carboxylate + NAD in the cytosol. 2-fluorobenzoate,NADH:oxygen oxidoreductase (1,2-hydroxylating) (EC 1.14.12.10), encoded by bmu:Bmul_3240.
- 3-Fluorobenzoate + NADH + O2 + H+ ⇌ 3-Fluorocyclohexadiene-cis,cis-1,2-diol-1-carboxylate + NAD in the cytosol. 3-fluorobenzoate,NADH:oxygen oxidoreductase (1,2-hydroxylating) (EC 1.14.12.10), encoded by bmu:Bmul_3240.
- NADH + O2 + H+ + 2-Fluorobenzoate ⇌ 6-Fluorocyclohexadiene-cis,cis-1,2-diol-1-carboxylate + NAD in the cytosol. 2-fluorobenzoate,NADH:oxygen oxidoreductase (1,2-hydroxylating) (EC 1.14.12.10), encoded by bmu:Bmul_3240.
- NADH + O2 + H+ + 3-Fluorobenzoate ⇌ 5-Fluorocyclohexadiene-cis,cis-1,2-diol-1-carboxylate + NAD in the cytosol. 3-fluorobenzoate,NADH:oxygen oxidoreductase (1,2-hydroxylating) (EC 1.14.12.10), encoded by bmu:Bmul_3240.

Genes: edj:ECDH1ME8569_2900, eco:b3830, edj:ECDH1ME8569_2899, sbc:SbBS512_E3428, dpg:DESPIGER_0862, bmu:Bmul_3240